# Selenocompound metabolism - Chlamydia trachomatis F/SWFPminus
KEGG pathway ctfw00450
Organism: Chlamydia trachomatis F/SWFPminus (Prokaryotes > Bacteria > Chlamydiota > Chlamydia)
Derived from the reference map by orthology, which does not show that the pathway is active here.
Class: Metabolism > Metabolism of other amino acids

Reactions:
  L-Selenocysteine => L-Alanine + Hydrogen selenide. L-Selenocysteine + Reduced acceptor <=> Hydrogen selenide + L-Alanine + Acceptor (R03599, EC 4.4.1.16). Catalysed by cysteine desulfurase / selenocysteine lyase: sufS (SWFP_7501).
  L-Selenomethionine => Selenomethionyl-tRNA(Met). ATP + L-Selenomethionine + tRNA(Met) <=> AMP + Diphosphate + Selenomethionyl-tRNA(Met) (R04773, EC 6.1.1.10). Catalysed by methionyl-tRNA synthetase: metG (SWFP_0331).
  Selenite => Hydrogen selenide. Hydrogen selenide + 3 NADP+ + 3 H2O <=> Selenite + 3 NADPH + 5 H+ (R03596, EC 1.8.1.9). Catalysed by thioredoxin reductase (NADPH): trxB (SWFP_1051).
  Methylselenic acid => Methaneselenol. 2 NADPH + 2 H+ + Methylselenic acid <=> 2 NADP+ + 2 H2O + Methaneselenol (R09372, EC 1.8.1.9). Catalysed by thioredoxin reductase (NADPH): trxB.
